Generated by homology with MetaCyc database (JunGeng/Microbiota-D3): adenine salvage
Organism: Ruminococcus sp. 5
3 reactions and 3 genes.

1. adenine phosphoribosyltransferase (ADENPRIBOSYLTRAN-RXN), EC 2.4.2.7
   adenine + 5-phospho-alpha-D-ribose 1-diphosphate => AMP + diphosphate  (system)
   Genes: WP_008703730.1

2. adenine deaminase (ADENINE-DEAMINASE-RXN), EC 3.5.4.2
   adenine + H+ + H2O => ammonium + hypoxanthine  (system)
   Genes: WP_020993391.1

3. hypoxanthine phosphoribosyltransferase (HYPOXANPRIBOSYLTRAN-RXN), EC 2.4.2.8
   hypoxanthine + 5-phospho-alpha-D-ribose 1-diphosphate => IMP + diphosphate  (system)
   Genes: WP_020993437.1

Genes: WP_020993437.1, WP_008703730.1, WP_020993391.1